One subsystem of CAG-269_sp904419495 (ParkinsonLab/Chicken_microbiome), a genome-scale metabolic model of an organism or community that the file does not name: 9 reactions and 1 gene.

1. (3R)-3-Hydroxyacyl-CoA:NADP+ oxidoreductase, EC 1.1.1.36
   NADP + (R)-3-Hydroxyacyl-CoA <-> H+ + NADPH + 3-Oxoacyl-CoA  (cytosol)
   Genes: k141_516_10583_11326
   KEGG R01779; MetaNetX MNXR107165

2. 3_Hydroxybutyryl_CoA_reductase, EC 1.1.1.36
   NAD + M_3_Hydroxybutyryl_CoA <-> 2 H+ + NADH + Acetoacetyl-CoA  (cytosol)
   Genes: k141_516_10583_11326

3. (R)-3-Hydroxybutanoyl-CoA:NADP+ oxidoreductase, EC 1.1.1.36
   H+ + NADPH + Acetoacetyl-CoA -> NADP + (R)-3-Hydroxybutanoyl-CoA  (cytosol)
   Genes: k141_516_10583_11326
   KEGG R01977; MetaNetX MNXR107256

4. (S)-3-Hydroxybutanoyl-CoA:NADP+ oxidoreductase, EC 1.1.1.36
   2 H+ + NADPH + Acetoacetyl-CoA -> NADP + 3-Hydroxybutanoyl-CoA  (cytosol)
   Genes: k141_516_10583_11326
   KEGG R05576; MetaNetX MNXR109694

5. (3R)-3-Hydroxyacyl-CoA:NADP+ oxidoreductase, EC 1.1.1.36
   H+ + NADPH + 3-Oxodecanoyl-CoA <-> NADP + (R)-Hydroxydecanoyl-CoA  (cytosol)
   Genes: k141_516_10583_11326

6. (R)-Hydroxyacyl-CoA:NADP oxidoreductase, EC 1.1.1.36
   H+ + NADPH + 3-Oxododecanoyl-CoA <-> NADP + (R)-3-Hydroxydodecanoyl-CoA  (cytosol)
   Genes: k141_516_10583_11326

7. (3R)-3-Hydroxyacyl-CoA:NADP+ oxidoreductase, EC 1.1.1.36
   H+ + NADPH + 3-Oxotetradecanoyl-CoA <-> NADP + (R)-3-hydroxytetradecanoyl-coa  (cytosol)
   Genes: k141_516_10583_11326

8. (3R)-3-Hydroxyacyl-CoA:NADP+ oxidoreductase, EC 1.1.1.36
   H+ + NADPH + 3-Oxohexanoyl-CoA <-> NADP + (R)-Hydroxyhexanoyl-CoA  (cytosol)
   Genes: k141_516_10583_11326

9. (3R)-3-Hydroxyacyl-CoA:NADP+ oxidoreductase, EC 1.1.1.36
   H+ + NADPH + 3-Oxooctanoyl-CoA <-> NADP + (R)-Hydroxyoctanoyl-CoA  (cytosol)
   Genes: k141_516_10583_11326

Subsystem: PWY-8425